Cardiolipin Biosynthesis CL(i-14:0/a-13:0/i-19:0/i-15:0)[rac] (SMP0358800)

Organism: Homo sapiens
Category: Metabolite Pathway / Metabolic

Reactions among these elements:
1. Dihydroxyacetone phosphate + NADH => Glycerol 3-phosphate + NAD; catalyst: Glycerol-3-phosphate dehydrogenase [NAD(+)], cytoplasmic (GPD1)
2. Isotetradecanoyl-CoA + Glycerol 3-phosphate => Coenzyme A + LysoPA(i-14:0/0:0); catalyst: Glycerol-3-phosphate acyltransferase (GPAM)
3. LysoPA(i-14:0/0:0) + Anteisotridecanoyl-CoA => PA(i-14:0/a-13:0) + Coenzyme A; catalyst: 1-Acyl-sn-glycerol-3-phosphate acyltransferase epsilon (AGPAT5)
4. Cytidine triphosphate + PA(i-14:0/a-13:0) => Pyrophosphate + CDP-DG(i-14:0/a-13:0); catalyst: Phosphatidate cytidylyltransferase 2 (CDS2)
5. CDP-DG(i-14:0/a-13:0) + Glycerol 3-phosphate => PGP(i-14:0/a-13:0) + Cytidine monophosphate; catalyst: CDP-diacylglycerol--glycerol-3-phosphate 3-phosphatidyltransferase, mitochondrial (PGS1)

Proteins:
Glycerol-3-phosphate dehydrogenase [NAD(+)], cytoplasmic (GPD1, P21695); 1-Acyl-sn-glycerol-3-phosphate acyltransferase epsilon (AGPAT5, Q9NUQ2); Phosphatidate cytidylyltransferase 2 (CDS2, O95674); CDP-diacylglycerol--glycerol-3-phosphate 3-phosphatidyltransferase, mitochondrial (PGS1, Q32NB8); Phosphatidylglycerophosphatase and protein-tyrosine phosphatase 1 (PTPMT1, Q8WUK0); Cardiolipin synthase (CRLS1, Q9UJA2); Glycerol-3-phosphate acyltransferase

Genes in the diagram:
GPAM

Metabolites:
Anteisotridecanoyl-CoA; CDP-DG(i-14:0/a-13:0); CDP-DG(i-19:0/i-15:0); Coenzyme A; Cytidine monophosphate; Cytidine triphosphate; Dihydroxyacetone phosphate; Glycerol 3-phosphate; Hydrogen Ion; Isotetradecanoyl-CoA; LysoPA(i-14:0/0:0); NAD; NADH; PA(i-14:0/a-13:0); PG(16:0/16:0); PGP(i-14:0/a-13:0); Phosphate; Pyrophosphate; Water

Summary:
Cardiolipin (CL) is an important component of the inner mitochondrial membrane where it constitutes about 20% of the total lipid composition. It is essential for the optimal function of numerous enzymes that are involved in mitochondrial energy metabolism (Wikipedia). Cardiolipin biosynthesis occurs mainly in the mitochondria, but there also exists an alternative synthesis route for CDP-diacylglycerol that takes place in the endoplasmic reticulum. This second route may supplement this pathway. All membrane-localized enzymes are coloured dark green in the image. First, dihydroxyacetone phosphate (or glycerone phosphate) from glycolysis is used by the cytosolic enzyme glycerol-3-phosphate dehydrogenase [NAD(+)] to synthesize sn-glycerol 3-phosphate. Second, the mitochondrial outer membrane enzyme glycerol-3-phosphate acyltransferase esterifies an acyl-group to the sn-1 position of sn-glycerol 3-phosphate to form 1-acyl-sn-glycerol 3-phosphate (lysophosphatidic acid or LPA). Third, the enzyme 1-acyl-sn-glycerol-3-phosphate acyltransferase converts LPA into phosphatidic acid (PA or 1,2-diacyl-sn-glycerol 3-phosphate) by esterifying an acyl-group to the sn-2 position of the glycerol backbone. PA is then transferred to the inner mitochondrial membrane to continue cardiolipin synthesis. Fourth, magnesium-dependent phosphatidate cytidylyltransferase catalyzes the conversion of PA into CDP-diacylglycerol. Fifth, CDP-diacylglycerol--glycerol-3-phosphate 3-phosphatidyltransferase synthesizes phosphatidylglycerophosphate (PGP). Sixth, phosphatidylglycerophosphatase and protein-tyrosine phosphatase dephosphorylates PGP to form phosphatidylglycerol (PG). Last, cardiolipin synthase catalyzes the synthesis of cardiolipin by transferring a phosphatidyl group from a second CDP-diacylglycerol to PG. It requires a divalent metal cation cofactor.

References:
PMID 16678169, PMID 21173190, PMID 22409430, PMID 16460752, PMID 24549054, PMID 7772607, PMID 14702039, PMID 17974005